Andres (Talon-Jost/SynCom): nitric oxide biosynthesis I (plants)
Organism: an organism or community that the file does not name
4 reactions and 2 genes.

1. L-Arginine,NADPH:oxygen oxidoreductase (nitric-oxide-forming) (rxn00399_c0), EC 1.14.13.39
   3 O2 + NADPH + 2 L-Arginine => 2 H2O + H+ + NADP + 2 Citrulline + 2 NO  (cytosol)
   Genes: gnl_DSMZ_unitig_0_quiver_consensus_3187187_3185766 or gnl_DSMZ_unitig_0_quiver_consensus_4625515_4626888

2. L-Arginine,NADPH:oxygen oxidoreductase (N-(omega)-hydroxyarginine-forming) (rxn00400_c0), EC 1.14.13.39
   H+ + O2 + NADPH + L-Arginine => H2O + NADP + N-(omega)-Hydroxyarginine  (cytosol)
   Genes: gnl_DSMZ_unitig_0_quiver_consensus_3187187_3185766 or gnl_DSMZ_unitig_0_quiver_consensus_4625515_4626888
   MetaNetX MNXR106582

3. N-(omega)-Hydroxyarginine,NADPH:oxygen oxidoreductase (rxn00082_c0), EC 1.14.13.39
   2 O2 + NADPH + 2 N-(omega)-Hydroxyarginine => 2 H2O + H+ + NADP + 2 Citrulline + 2 NO  (cytosol)
   Genes: gnl_DSMZ_unitig_0_quiver_consensus_3187187_3185766 or gnl_DSMZ_unitig_0_quiver_consensus_4625515_4626888

4. L-Arginine,NADPH:oxygen oxidoreductase (nitric-oxide-forming) (rxn14058_c0), EC 1.14.13.39
   H+ + 4 O2 + 3 NADPH + 2 L-Arginine => 4 H2O + 3 NADP + 2 Citrulline + 2 NO  (cytosol)
   Genes: gnl_DSMZ_unitig_0_quiver_consensus_3187187_3185766 or gnl_DSMZ_unitig_0_quiver_consensus_4625515_4626888